Histidine metabolism in an organism or community that the file does not name
Subsystem of SRR9220769.asm1 (Gibbons-Lab/2021_microbiome_course_data), a genome-scale metabolic model of an organism or community that the file does not name. It holds 8 reactions and 3 genes.
The model file names no subsystems; reactions are grouped by the subsystem or pathway that their identifiers have in BiGG, VMH, KEGG or MetaCyc, so a group may be only a fragment of its pathway.

- ATP + Alpha-D-Ribose 5-phosphate ⇌ AMP + H+ + 5-Phospho-alpha-D-ribose 1-diphosphate in the cytosol. Phosphoribosylpyrophosphate synthetase (EC 2.7.6.1), encoded by k141_26_38 or k141_37_4.
- ATP + 5-Phospho-alpha-D-ribose 1-diphosphate → Diphosphate + 1-(5-Phosphoribosyl)-ATP in the cytosol. ATP phosphoribosyltransferase (EC 2.4.2.17), no gene assigned.
- H2O + 1-(5-Phosphoribosyl)-ATP → H+ + Diphosphate + 1-(5-Phosphoribosyl)-AMP in the cytosol. Phosphoribosyl-ATP pyrophosphatase (EC 3.6.1.31), no gene assigned.
- H2O + L-Histidinol + 2 NAD+ → 3 H+ + L-Histidine + 2 NADH in the cytosol. Histidinol dehydrogenase (EC 1.1.1.23), no gene assigned.
- 1-(5-Phosphoribosyl)-5-[(5-phosphoribosylamino)methylideneamino]imidazole-4-carboxamide ⇌ 5-[(5-phospho-1-deoxyribulos-1-ylamino)methylideneamino]-1-(5-phosphoribosyl)imidazole-4-carboxamide in the cytosol. 1-(5-phosphoribosyl)-5-[(5-phosphoribosylamino)methylideneamino)imidazole-4-carboxamide isomerase (EC 5.3.1.16), no gene assigned.
- L-Glutamine + 5-[(5-phospho-1-deoxyribulos-1-ylamino)methylideneamino]-1-(5-phosphoribosyl)imidazole-4-carboxamide → 5-Amino-1-(5-Phospho-D-ribosyl)imidazole-4-carboxamide + D-erythro-1-(Imidazol-4-yl)glycerol 3-phosphate + L-Glutamate + H+ in the cytosol. Imidazole-glycerol-3-phosphate synthase (EC 2.4.2.-, 4.1.3.-), no gene assigned.
- D-erythro-1-(Imidazol-4-yl)glycerol 3-phosphate → H2O + 3-(Imidazol-4-yl)-2-oxopropyl phosphate in the cytosol. Imidazoleglycerol-phosphate dehydratase (EC 4.2.1.19), no gene assigned.
- L-Glutamate + 3-(Imidazol-4-yl)-2-oxopropyl phosphate → 2-Oxoglutarate + L-Histidinol phosphate in the cytosol. Histidinol-phosphate transaminase (EC 2.6.1.9), encoded by k141_37_20.